One subsystem of JB_bin_11_pep (JianfengLiu1/Biohydrogen_GEMs_iMeta), a genome-scale metabolic model of an organism or community that the file does not name: 37 reactions and 26 genes.
The model file names no subsystems; reactions are grouped by the subsystem or pathway that their identifiers have in BiGG, VMH, KEGG or MetaCyc, so a group may be only a fragment of its pathway.

1. N-acetylmuramate 6-phosphate hydrolase, EC 4.2.1.126
   N-acetylmuramate 6-phosphate + H2O → N-Acetyl-D-glucosamine 6-phosphate + D-Lactate  (cytosol)
   Genes: JB_bin_11_GM000615
   Rhea 26410, 26411; KEGG R08555; MetaNetX MNXR95273

2. L-fucose isomerase, EC 5.3.1.3
   D Arabinose ⇌ D-Ribulose  (cytosol)
   Genes: JB_bin_11_GM002745
   Rhea 13849, 13850; KEGG R01577; MetaNetX MNXR95909

3. D(-)-tartrate dehydratase, EC 4.2.1.81
   D-tartrate → H2O + Oxaloacetate  (cytosol)
   Genes: JB_bin_11_GM000085
   Rhea 18289, 18290; KEGG R00340; MetaNetX MNXR97802

4. L-fucose isomerase, EC 5.3.1.3
   L-Fucose ⇌ L-fuculose  (cytosol)
   Genes: JB_bin_11_GM002745
   MetaNetX MNXR99468

5. L-fuculokinase, EC 2.7.1.51
   ATP + L-fuculose → ADP + L-Fuculose 1-phosphate + H+  (cytosol)
   Rhea 12376, 12377; KEGG R03241; MetaNetX MNXR99469

6. L-fuculose 1-phosphate aldolase, EC 4.1.2.17
   L-Fuculose 1-phosphate ⇌ Dihydroxyacetone phosphate + L-Lactaldehyde  (cytosol)
   Rhea 12933, 12934; KEGG R02262; MetaNetX MNXR99470

7. Glycerol-3-phosphate dehydrogenase (NADP), EC 1.1.1.94
   Glycerol 3-phosphate + NADP+ ⇌ Dihydroxyacetone phosphate + H+ + NADPH  (cytosol)
   Genes: JB_bin_11_GM001348
   Rhea 11096, 11097; KEGG R00844; MetaNetX MNXR99877

8. Tagatose-bisphosphate aldolase, EC 4.1.2.40
   D-Tagatose 1,6-biphosphate ⇌ Dihydroxyacetone phosphate + Glyceraldehyde 3-phosphate  (cytosol)
   Rhea 22948, 22949; KEGG R01069; MetaNetX MNXR104798

9. Lactaldehyde dehydrogenase, EC 1.2.1.22
   H2O + L-Lactaldehyde + NAD+ → 2 H+ + L-Lactate + NADH  (cytosol)
   Genes: JB_bin_11_GM000757
   Rhea 14277, 14278; KEGG R01446; MetaNetX MNXR101018

10. Lacaldehyde reductase (S-propane-1,2-diol forming), EC 1.1.1.77
   H+ + L-Lactaldehyde + NADH ⇌ (S)-Propane-1,2-diol + NAD+  (cytosol)
   Rhea 15933, 15934; KEGG R02258; MetaNetX MNXR95714

11. Glucosamine-6-phosphate deaminase, EC 3.5.99.6
   D-Glucosamine 6-phosphate + H2O → D-Fructose 6-phosphate + Ammonium  (cytosol)
   Genes: JB_bin_11_GM001987 or JB_bin_11_GM001988
   KEGG R00765; MetaNetX MNXR99905

12. Mannose-6-phosphate isomerase, EC 5.3.1.8
   D-Mannose 6-phosphate ⇌ D-Fructose 6-phosphate  (cytosol)
   Genes: JB_bin_11_GM001321
   KEGG R01819; MetaNetX MNXR101382

13. A-galactosidase (melibiose), EC 3.2.1.22
   H2O + Melibiose → D-Galactose + D-Glucose  (cytosol)
   Genes: JB_bin_11_GM001952
   MetaNetX MNXR138470

14. Galactokinase, EC 2.7.1.6
   ATP + D-Galactose ⇌ ADP + Alpha-D-Galactose 1-phosphate + H+  (cytosol)
   Genes: JB_bin_11_GM001145
   Rhea 13553, 13554; KEGG R01092; MetaNetX MNXR99985

15. Glycolate oxidase
   Glycolate + Menaquinone 8 → Glyoxylate + Menaquinol 8  (cytosol)
   MetaNetX MNXR100340

16. Glucuronate isomerase (D-glucuronate), EC 5.3.1.12
   D-Glucuronate ⇌ D-Fructuronate  (cytosol)
   Rhea 13049, 13050; KEGG R01482; MetaNetX MNXR100468

17. Mannonate oxidoreductase, EC 1.1.1.57
   D-Mannonate + NAD+ ⇌ D-Fructuronate + H+ + NADH  (cytosol)
   Rhea 15729, 15730; KEGG R02454; MetaNetX MNXR101389

18. Glucuronate 1-phosphate phosphatase (periplasm)
   D-Glucuronate 1-phosphate + H2O → D-Glucuronate + Phosphate  (periplasm)
   MetaNetX MNXR100480

19. Hexokinase (D-mannose:ATP), EC 2.7.1.1, 2.7.1.7
   ATP + D-Mannose → ADP + H+ + D-Mannose 6-phosphate  (cytosol)
   Genes: JB_bin_11_GM001126
   Rhea 11028, 11029; KEGG R01326; MetaNetX MNXR95795

20. Phosphomannomutase, EC 5.4.2.8
   D-Mannose 1-phosphate ⇌ D-Mannose 6-phosphate  (cytosol)
   Genes: JB_bin_11_GM001490 or JB_bin_11_GM001873
   Rhea 11140, 11141; KEGG R01818; MetaNetX MNXR101729

21. B-galactosidase, EC 3.2.1.108, 3.2.1.23
   H2O + Lactose → D-Galactose + D-Glucose  (cytosol)
   Genes: JB_bin_11_GM000702 or JB_bin_11_GM002625
   Rhea 10076, 10077; KEGG R01100, R06114; MetaNetX MNXR101000

22. B-galactosidase, EC 3.2.1.108, 3.2.1.23
   H2O + Lactose → D-Galactose + D-Glucose  (periplasm)
   Genes: JB_bin_11_GM000593
   Rhea 10076, 10077; KEGG R01100, R06114; MetaNetX MNXR101000

23. D-mannonate hydrolyase, EC 4.2.1.8
   D-Mannonate → 2-Dehydro-3-deoxy-D-gluconate + H2O  (cytosol)
   Genes: JB_bin_11_GM000464
   Rhea 20097, 20098; KEGG R05606; MetaNetX MNXR138624

24. 2-dehydro-3-deoxygluconokinase, EC 2.7.1.178, 2.7.1.45
   2-Dehydro-3-deoxy-D-gluconate + ATP → 2-Dehydro-3-deoxy-D-gluconate 6-phosphate + ADP + H+  (cytosol)
   Genes: JB_bin_11_GM000877
   Rhea 14797, 14798; KEGG R01541; MetaNetX MNXR138209

25. Phosphofructokinase, EC 2.7.1.11, 2.7.1.144, 2.7.1.56
   ATP + D-Tagatose 6-phosphate → ADP + H+ + D-Tagatose 1,6-biphosphate  (cytosol)
   Genes: JB_bin_11_GM001823
   Rhea 12420, 12421; KEGG R03236; MetaNetX MNXR102509

26. Propanoyl-CoA: succinate CoA-transferase, EC 2.8.3.1
   Propanoyl-CoA + Succinate → Propionate (n-C3:0) + Succinyl-CoA  (cytosol)
   Genes: JB_bin_11_GM001472
   MetaNetX MNXR103103

27. Propionate kinase, EC 2.7.2.15
   ADP + Propanoyl phosphate ⇌ ATP + Propionate (n-C3:0)  (cytosol)
   Genes: JB_bin_11_GM001686
   MetaNetX MNXR95897

28. Phosphopentomutase 2 (deoxyribose), EC 5.4.2.7
   2-Deoxy-D-ribose 1-phosphate ⇌ 2-Deoxy-D-ribose 5-phosphate  (cytosol)
   Rhea 25205, 25206; KEGG R02749; MetaNetX MNXR103116

29. Deoxyribose-phosphate aldolase, EC 4.1.2.4
   2-Deoxy-D-ribose 5-phosphate → Acetaldehyde + Glyceraldehyde 3-phosphate  (cytosol)
   Genes: JB_bin_11_GM001089
   Rhea 12821, 12822; KEGG R01066; MetaNetX MNXR97787

30. Phosphate acetyltransferase, EC 2.3.1.222, 2.3.1.8
   Phosphate + Propanoyl-CoA → CoA + Propanoyl phosphate  (cytosol)
   Genes: JB_bin_11_GM001688
   Rhea 28046, 28047; KEGG R00921; MetaNetX MNXR102416

31. Sucrose hydrolyzing enzyme, EC 2.4.1.10, 2.4.1.4, 2.4.1.9, 3.2.1.10, 3.2.1.20, 3.2.1.26, 3.2.1.48
   H2O + Sucrose → D-Fructose + D-Glucose  (cytosol)
   KEGG R00801, R06087; MetaNetX MNXR104638

32. Hexokinase (D-fructose:ATP), EC 2.7.1.1, 2.7.1.4
   ATP + D-Fructose → ADP + D-Fructose 6-phosphate + H+  (cytosol)
   Genes: JB_bin_11_GM001126
   KEGG R00867; MetaNetX MNXR100614

33. UDP-N-acetyl-D-glucosamine pyrophosphohydrolase (periplasm), EC 3.6.1.45
   H2O + UDP-N-acetyl-D-glucosamine → N-Acetyl-D-glucosamine 1-phosphate + 2 H+ + UMP  (periplasm)
   MetaNetX MNXR105020

34. N-acetyl-D-glucosamine 1-phosphatase (periplasm), EC 3.1.3.10
   N-Acetyl-D-glucosamine 1-phosphate + H2O → N-Acetyl-D-glucosamine + Phosphate  (periplasm)
   MetaNetX MNXR95245

35. UDPglucose 4-epimerase, EC 5.1.3.2
   UDPglucose ⇌ UDPgalactose  (cytosol)
   Genes: JB_bin_11_GM000941 or JB_bin_11_GM002223
   Rhea 22168, 22169; KEGG R00291; MetaNetX MNXR143428

36. 5-dehydro-D-gluconate reductase, EC 1.1.1.69
   5-Dehydro-D-gluconate + H+ + NADPH → D-Gluconate + NADP+  (cytosol)
   Genes: JB_bin_11_GM000876
   Rhea 23936, 23937; KEGG R01740; MetaNetX MNXR95065

37. 5-keto-D-gluconate 5-reductase
   D-Gluconate + NAD+ ⇌ 5-Dehydro-D-gluconate + H+ + NADH  (cytosol)
   Genes: JB_bin_11_GM000876

Subsystem: Alternate Carbon Metabolism